Thiamine metabolism in an organism or community that the file does not name
Subsystem of S95_minglc_871_04-11-2021 (andreas-wagner-uzh/community-assembly-2022), a genome-scale metabolic model of an organism or community that the file does not name. It holds 3 reactions.
The model file names no subsystems; reactions are grouped by the subsystem or pathway that their identifiers have in BiGG, VMH, KEGG or MetaCyc, so a group may be only a fragment of its pathway.

- Glycine -> 2 H+ + dhgly in the cytosol. glycine oxidase, no gene assigned.
- H2O + thm -> H+ + 4ahmmp + 4mhetz in the cytosol. Thiamin hydrolase, no gene assigned.
- Pyruvate + Glyceraldehyde3-phosphate -> CO2 + dxyl5p in the cytosol. 1-Deoxy-D-xylulose-5-phosphate pyruvate-lyase (carboxylating), no gene assigned.